# Butanoate metabolism - Rhodococcus sp. JVH1
KEGG pathway rhoj00650
Organism: Rhodococcus sp. JVH1 (Prokaryotes > Bacteria > Actinomycetota > Rhodococcus)
Projected from a reference pathway through KEGG orthologs, so not all of it need apply to this organism.
Only part of this genome's gene assignments is listed here.
Class: Metabolism > Carbohydrate metabolism

GABA (gamma-Aminobutyrate) shunt (module M00027, complete in this genome):
(1) L-Glutamate => 4-Aminobutanoate. L-Glutamate <=> 4-Aminobutanoate + CO2 (R00261, EC 4.1.1.15). Catalysed by glutamate decarboxylase: JVH1_06250.
(2) 4-Aminobutanoate <=> Succinate semialdehyde. 4-Aminobutanoate + 2-Oxoglutarate <=> Succinate semialdehyde + L-Glutamate (R01648, EC 2.6.1.19). Catalysed by 4-aminobutyrate aminotransferase: JVH1_13610; 4-aminobutyrate aminotransferase / (S)-3-amino-2-methylpropionate transaminase / 5-aminovalerate transaminase: gabT (JVH1_08340).
(3) Succinate semialdehyde => Succinate. Succinate semialdehyde + NAD+ + H2O <=> Succinate + NADH + H+ (R00713, EC 1.2.1.16). Catalysed by succinate-semialdehyde dehydrogenase / glutarate-semialdehyde dehydrogenase: JVH1_08490. Alternatively: Succinate semialdehyde + NADP+ + H2O <=> Succinate + NADPH + H+ (R00714, EC 1.2.1.16, 1.2.1.79). Catalysed by succinate-semialdehyde dehydrogenase / glutarate-semialdehyde dehydrogenase: JVH1_08490.

Ketone body biosynthesis, acetyl-CoA => acetoacetate/3-hydroxybutyrate/acetone (module M00088, partly present):
(1) Acetyl-CoA <=> Acetoacetyl-CoA. 2 Acetyl-CoA <=> CoA + Acetoacetyl-CoA (R00238, EC 2.3.1.9). Catalysed by acetyl-CoA C-acetyltransferase: JVH1_07150, JVH1_07900, JVH1_15445, JVH1_21870, JVH1_24595, JVH1_39860, JVH1_42495, JVH1_42960.
(2) Acetoacetyl-CoA + Acetyl-CoA => (S)-3-Hydroxy-3-methylglutaryl-CoA. Reaction R01978.
(3) (S)-3-Hydroxy-3-methylglutaryl-CoA => Acetoacetate + Acetyl-CoA. (S)-3-Hydroxy-3-methylglutaryl-CoA <=> Acetyl-CoA + Acetoacetate (R01360, EC 4.1.3.4). Catalysed by hydroxymethylglutaryl-CoA lyase: JVH1_10930, JVH1_23100.
(4) Acetoacetate <=> (R)-3-Hydroxybutanoate. (R)-3-Hydroxybutanoate + NAD+ <=> Acetoacetate + NADH + H+ (R01361, EC 1.1.1.30). Catalysed by 3-hydroxybutyrate dehydrogenase: JVH1_12385.
(5) From the product of step 3: Acetoacetate => Acetone. Reaction R01366.

Further reactions:
* Acetoacetate <=> Acetoacetyl-CoA. Succinyl-CoA + Acetoacetate <=> Succinate + Acetoacetyl-CoA (R00410, EC 2.8.3.5). Catalysed by 3-oxoacid CoA-transferase subunit A: JVH1_17695.
* Acetoacetate => Acetoacetyl-CoA. ATP + Acetoacetate + CoA <=> AMP + Diphosphate + Acetoacetyl-CoA (R01357, EC 6.2.1.16). Catalysed by acetoacetyl-CoA synthetase: JVH1_05820, JVH1_35195.
* Propan-2-ol <=> Acetone. Propan-2-ol + NAD+ <=> Acetone + NADH + H+ (R10703, EC 1.1.1.-). Catalysed by NAD+-dependent secondary alcohol dehydrogenase Adh1: JVH1_35610.
* Methyl acetate => Methanol. Methyl acetate + H2O <=> Acetate + Methanol (R10705, EC 3.1.1.114). Catalysed by methyl acetate hydrolase: JVH1_17295.
* Succinate <=> Fumarate. Quinone + Succinate <=> Hydroquinone + Fumarate (R02164, EC 1.3.5.1). Catalysed by succinate dehydrogenase flavoprotein subunit: sdhA (JVH1_05095), JVH1_32485; succinate dehydrogenase cytochrome b subunit: sdhC (JVH1_05085); succinate dehydrogenase membrane anchor subunit: JVH1_05090.
* (R)-Malate <=> Pyruvate. (R)-Malate + NAD+ <=> Pyruvate + CO2 + NADH + H+ (R00215, EC 1.1.1.83). Catalysed by tartrate dehydrogenase/decarboxylase / D-malate dehydrogenase: JVH1_12255.
* Pyruvate => (S)-2-Acetolactate. (S)-2-Acetolactate + CO2 <=> 2 Pyruvate (R00226, EC 2.2.1.6). Catalysed by acetolactate synthase I/II/III large subunit: JVH1_13525, JVH1_31060; acetolactate synthase I/III small subunit: ilvN (JVH1_03860).
* (R)-Acetoin <=> (R,R)-Butane-2,3-diol. (R,R)-Butane-2,3-diol + NAD+ <=> (R)-Acetoin + NADH + H+ (R02946, EC 1.1.1.4). Catalysed by (R,R)-butanediol dehydrogenase / meso-butanediol dehydrogenase / diacetyl reductase: JVH1_20230; meso-butanediol dehydrogenase / (S,S)-butanediol dehydrogenase / diacetyl reductase: JVH1_42910.
* Diacetyl => (R)-Acetoin. (R)-Acetoin + NAD+ <=> Diacetyl + NADH + H+ (R02855, EC 1.1.1.303). Catalysed by (R,R)-butanediol dehydrogenase / meso-butanediol dehydrogenase / diacetyl reductase: JVH1_20230; meso-butanediol dehydrogenase / (S,S)-butanediol dehydrogenase / diacetyl reductase: JVH1_42910.
* Diacetyl => (S)-Acetoin. Diacetyl + NADH + H+ <=> (S)-Acetoin + NAD+ (R09078, EC 1.1.1.304). Catalysed by meso-butanediol dehydrogenase / (S,S)-butanediol dehydrogenase / diacetyl reductase: JVH1_42910.
* (S)-Acetoin <=> (S,S)-Butane-2,3-diol. (S,S)-Butane-2,3-diol + NAD+ <=> (S)-Acetoin + NADH + H+ (R03707, EC 1.1.1.76). Catalysed by meso-butanediol dehydrogenase / (S,S)-butanediol dehydrogenase / diacetyl reductase: JVH1_42910.
* (S)-3-Hydroxybutanoyl-CoA <=> Acetoacetyl-CoA. (S)-3-Hydroxybutanoyl-CoA + NAD+ <=> Acetoacetyl-CoA + NADH + H+ (R01975, EC 1.1.1.35). Catalysed by 3-hydroxyacyl-CoA dehydrogenase: JVH1_20260.
* (R)-3-Hydroxybutanoyl-CoA <=> Acetoacetyl-CoA. (R)-3-Hydroxybutanoyl-CoA + NADP+ <=> Acetoacetyl-CoA + NADPH + H+ (R01977, EC 1.1.1.36). Catalysed by acetoacetyl-CoA reductase: JVH1_03035.
* 2-Hydroxyglutarate <=> 2-Hydroxyglutaryl-CoA. Acetyl-CoA + 2-Hydroxyglutarate <=> Acetate + 2-Hydroxyglutaryl-CoA (R04000, EC 2.8.3.12). Catalysed by glutaconate CoA-transferase, subunit A: JVH1_14595; glutaconate CoA-transferase, subunit B: JVH1_14590.
* Succinyl-CoA <=> Succinate. Succinyl-CoA + Acetate <=> Acetyl-CoA + Succinate (R10343, EC 2.8.3.18). Catalysed by succinyl-CoA:acetate CoA-transferase: JVH1_18820.
* meso-2,3-Butanediol <=> (S)-Acetoin. meso-2,3-Butanediol + NAD+ <=> (S)-Acetoin + NADH + H+ (R10504, EC 1.1.1.-). Catalysed by (R,R)-butanediol dehydrogenase / meso-butanediol dehydrogenase / diacetyl reductase: JVH1_20230.
* meso-2,3-Butanediol <=> (R)-Acetoin. meso-2,3-Butanediol + NAD+ <=> (R)-Acetoin + NADH + H+ (R10505, EC 1.1.1.-). Catalysed by meso-butanediol dehydrogenase / (S,S)-butanediol dehydrogenase / diacetyl reductase: JVH1_42910.
* Propane => Propan-2-ol. Propane + NADH + H+ + Oxygen <=> Propan-2-ol + NAD+ + H2O (R10702, EC 1.14.13.227). Catalysed by propane 2-monooxygenase large subunit: JVH1_35640; propane 2-monooxygenase small subunit: JVH1_35630; propane monooxygenase reductase component: JVH1_35635; propane monooxygenase coupling protein: mimD (JVH1_35625).

Modules complete in this genome:
* GABA (gamma-Aminobutyrate) shunt (M00027)
